A KEGG organism pathway
Organism: Saccharolobus islandicus Y.G.57.14 (Prokaryotes > Archaea > Thermoproteota > Saccharolobus)
Projected from a reference pathway through KEGG orthologs, so not all of it need apply to this organism.

Reactions:
* Rutin => Isoquercitrin. Rutin + H2O <=> Isoquercitrin + beta-L-Rhamnose (R13063, EC 3.2.1.40). Catalysed by alpha-L-rhamnosidase: YG5714_2476.
* Naringin => Naringenin 7-O-beta-D-glucoside. Naringin + H2O <=> Naringenin 7-O-beta-D-glucoside + beta-L-Rhamnose (R13064, EC 3.2.1.40). Catalysed by alpha-L-rhamnosidase: YG5714_2476.

Name of this pathway: Degradation of flavonoids - Saccharolobus islandicus Y.G.57.14
KEGG pathway siy00946
Class: Metabolism > Biosynthesis of other secondary metabolites
